# Glyoxylate and dicarboxylate metabolism - Bifidobacterium longum DJO10A
KEGG pathway blj00630
Organism: Bifidobacterium longum DJO10A (Prokaryotes > Bacteria > Actinomycetota > Bifidobacterium)
Projected from a reference pathway through KEGG orthologs, so not all of it need apply to this organism.
Class: Metabolism > Carbohydrate metabolism

Reactions
  Propanoyl-CoA => (S)-Methylmalonyl-CoA. ATP + Propanoyl-CoA + HCO3- <=> ADP + Orthophosphate + (S)-Methylmalonyl-CoA (R01859, EC 6.4.1.3). Catalysed by propionyl-CoA carboxylase beta subunit: BLD_1632; acetyl-CoA/propionyl-CoA/long-chain acyl-CoA carboxylase, biotin carboxylase, biotin carboxyl carrier protein: BLD_1631.
  2-Phosphoglycolate => Glycolate. 2-Phosphoglycolate + H2O <=> Glycolate + Orthophosphate (R01334, EC 3.1.3.18). Catalysed by phosphoglycolate phosphatase: gph (BLD_0469).
  Glycine => L-Serine. 5,10-Methylenetetrahydrofolate + Glycine + H2O <=> Tetrahydrofolate + L-Serine (R00945, EC 2.1.2.1). Catalysed by glycine hydroxymethyltransferase: glyA (BLD_0785).
  Glycine => Ammonia. Glycine + Tetrahydrofolate + NAD+ <=> 5,10-Methylenetetrahydrofolate + Ammonia + CO2 + NADH + H+ (R01221, EC 1.4.1.27). Catalysed by dihydrolipoyl dehydrogenase: lpd1 (BLD_0826); glycine cleavage system H protein: gcvH (BLD_0984).
  Acetyl-CoA + Oxaloacetate <=> Citrate. Citrate + CoA <=> Acetyl-CoA + H2O + Oxaloacetate (R00351, EC 2.3.3.1). Catalysed by citrate synthase: gltA (BLD_1911).
  Citrate <=> cis-Aconitate. Citrate <=> cis-Aconitate + H2O (R01325, EC 4.2.1.3). Catalysed by aconitate hydratase: acnA (BLD_0264).
  cis-Aconitate <=> Isocitrate. Isocitrate <=> cis-Aconitate + H2O (R01900, EC 4.2.1.3). Catalysed by aconitate hydratase: acnA.
  L-Glutamate => L-Glutamine. ATP + L-Glutamate + Ammonia <=> ADP + Orthophosphate + L-Glutamine (R00253, EC 6.3.1.2). Catalysed by glutamine synthetase: glnA1 (BLD_0159), glnA2 (BLD_0828).
  D-Glycerate => 2-Phospho-D-glycerate. D-Glycerate + ATP <=> 2-Phospho-D-glycerate + ADP (R08572, EC 2.7.1.165). Catalysed by glycerate 2-kinase: BLD_0579.
  Ethylene glycol <=> Glycolaldehyde. Ethylene glycol + NAD+ <=> Glycolaldehyde + NADH + H+ (R01781, EC 1.1.1.77). Catalysed by lactaldehyde reductase: dhaT (BLD_1839).
